A KEGG organism pathway
Organism: Legionella pneumophila subsp. pneumophila Lorraine (serogroup 1) (Prokaryotes > Bacteria > other Gammaproteobacteria > Legionella)
Genes are placed on KEGG's reference pathway by orthology. The organism may not use every step.

[Reactions]
- 4-Hydroxy-2-oxopentanoate => Acetaldehyde + Pyruvate. Acetaldehyde + Pyruvate <=> 4-Hydroxy-2-oxopentanoate (R00750, EC 4.1.3.39). Catalysed by 4-hydroxy 2-oxovalerate aldolase: LPO_2962.
- 3-Oxoadipyl-CoA => Succinyl-CoA + Acetyl-CoA. Succinyl-CoA + Acetyl-CoA <=> CoA + 3-Oxoadipyl-CoA (R00829, EC 2.3.1.16). Catalysed by acetyl-CoA acyltransferase: fadA (LPO_1338).
- 3-Hydroxypimeloyl-CoA => 3-Oxopimeloyl-CoA. 3-Hydroxypimeloyl-CoA + NAD+ <=> 3-Oxopimeloyl-CoA + NADH + H+ (R05305, EC 1.1.1.35). Catalysed by 3-hydroxyacyl-CoA dehydrogenase / enoyl-CoA hydratase / 3-hydroxybutyryl-CoA epimerase: yfcX (LPO_1616); 3-hydroxyacyl-CoA dehydrogenase: LPO_1337.
- 3-Oxopimeloyl-CoA => Glutaryl-CoA. 3-Oxopimeloyl-CoA + CoA <=> Glutaryl-CoA + Acetyl-CoA (R05586, EC 2.3.1.16). Catalysed by acetyl-CoA acyltransferase: fadA.
- Glutaryl-CoA => Crotonoyl-CoA. Glutaryl-CoA + Electron-transferring flavoprotein <=> Crotonoyl-CoA + Reduced electron-transferring flavoprotein + CO2 (R02488, EC 1.3.8.6). Catalysed by glutaryl-CoA dehydrogenase: gcdH (LPO_2845).
- Crotonoyl-CoA => (S)-3-Hydroxybutanoyl-CoA. (S)-3-Hydroxybutanoyl-CoA <=> Crotonoyl-CoA + H2O (R03026, EC 4.2.1.17). Catalysed by 3-hydroxyacyl-CoA dehydrogenase / enoyl-CoA hydratase / 3-hydroxybutyryl-CoA epimerase: yfcX.
- (S)-3-Hydroxybutanoyl-CoA => Acetoacetyl-CoA. (S)-3-Hydroxybutanoyl-CoA + NADP+ <=> Acetoacetyl-CoA + NADPH + H+ (R01976, EC 1.1.1.157). Catalysed by 3-hydroxybutyryl-CoA dehydrogenase: LPO_2022.
- Acetoacetyl-CoA => Acetyl-CoA. 2 Acetyl-CoA <=> CoA + Acetoacetyl-CoA (R00238, EC 2.3.1.16, 2.3.1.9). Catalysed by acetyl-CoA C-acetyltransferase: atoB (LPO_1886), yfcY (LPO_1617); acetyl-CoA acyltransferase: fadA.

Name of this pathway: Benzoate degradation - Legionella pneumophila subsp. pneumophila Lorraine (serogroup 1)
KEGG pathway lpo00362
Class: Metabolism > Xenobiotics biodegradation and metabolism
